One subsystem of 262_or_mb1_mdr_rdr_dp_mb2_lib_bz_fix (JorgeAEP/JorgeEspejel_MasterThesis), a genome-scale metabolic model of an organism or community that the file does not name: 12 reactions and 20 genes.
The model file names no subsystems; reactions are grouped by the subsystem or pathway that their identifiers have in BiGG, VMH, KEGG or MetaCyc, so a group may be only a fragment of its pathway.

- Cys Gly + H2O -> L-Cysteine + Glycine in the cytosol. Alanyl aminopeptidase (cys-gly) (EC 3.4.11.1, 3.4.11.2, 3.4.11.23, 3.4.13.-, 3.4.13.18), encoded by HEJEAJ_00388 or HEJEAJ_00787 or HEJEAJ_02697 or HEJEAJ_02817.
- 2-Oxoglutarate + L-Cysteine -> L-Glutamate + Mercaptopyruvate in the cytosol. Cysteine transaminase (EC 2.6.1.1, 2.6.1.3), encoded by HEJEAJ_02261.
- ATP + GTP + H2O + Sulfate -> Adenosine 5'-phosphosulfate + GDP + Phosphate + Diphosphate in the cytosol. Sulfate adenyltransferase (EC 2.7.7.4), encoded by HEJEAJ_02625.
- Adenosine 5'-phosphosulfate + ATP -> ADP + H+ + 3'-Phosphoadenylyl sulfate in the cytosol. Adenylyl-sulfate kinase (EC 2.7.1.25), encoded by HEJEAJ_02623 or (HEJEAJ_02623 and HEJEAJ_02625).
- 3'-Phosphoadenylyl sulfate + Reduced thioredoxin -> 2 H+ + Adenosine 3',5'-bisphosphate + Sulfite + Oxidized thioredoxin in the cytosol. Phosphoadenylyl-sulfate reductase (thioredoxin) (EC 1.8.4.8), encoded by HEJEAJ_00737 or HEJEAJ_01249 or HEJEAJ_02330 or HEJEAJ_02628 or HEJEAJ_03120 or (HEJEAJ_01743 and HEJEAJ_02628) or (HEJEAJ_02628 and HEJEAJ_03120).
- H2O + Adenosine 3',5'-bisphosphate -> AMP + Phosphate in the cytosol. 3',5'-bisphosphate nucleotidase (EC 3.1.3.7, 3.1.3.97), encoded by HEJEAJ_02417.
- 5 H+ + 3 NADPH + Sulfite -> 3 H2O + Hydrogen sulfide + 3 NADP+ in the cytosol. Sulfite reductase (NADPH2) (EC 1.8.1.2), encoded by HEJEAJ_00572 or HEJEAJ_02626.
- O-Acetyl-L-serine + Hydrogen sulfide -> Acetate + L-Cysteine + H+ in the cytosol. Cysteine synthase (EC 2.5.1.47, 2.5.1.65), encoded by HEJEAJ_02444 or HEJEAJ_02636 or HEJEAJ_02636.
- Glutaredoxin (reduced) + 3'-Phosphoadenylyl sulfate -> Glutaredoxin (oxidized) + 2 H+ + Adenosine 3',5'-bisphosphate + Sulfite in the cytosol. Phosphoadenylyl-sulfate reductase (glutaredoxin) (EC 1.8.4.8), encoded by HEJEAJ_00650 or HEJEAJ_00957 or HEJEAJ_02628 or (HEJEAJ_00650 and HEJEAJ_02628).
- Acetyl-CoA + L-Serine <-> O-Acetyl-L-serine + CoA in the cytosol. Serine O-acetyltransferase (EC 2.3.1.30), no gene assigned.
- O-Acetyl-L-serine + Thiosulfate -> Acetate + S-Sulfo-L-cysteine in the cytosol. O-acetyl-L-serine sulfhydrylase (EC 2.5.1.47), encoded by HEJEAJ_02636.
- 2 Reduced glutathione + S-Sulfo-L-cysteine -> L-Cysteine + Oxidized glutathione + H+ + Sulfite in the cytosol. S-sulfo-L-cysteine sulfite lyase, no gene assigned.

Subsystem: Cysteine Metabolism